SRR9220299.asm1 (Gibbons-Lab/2021_microbiome_course_data): Amino Acid Metabolism
Organism: an organism or community that the file does not name
40 reactions and 24 genes.
The model file names no subsystems; reactions are grouped by the subsystem or pathway that their identifiers have in BiGG, VMH, KEGG or MetaCyc, so a group may be only a fragment of its pathway.

1. 2-Acetolactate methylmutase
   (S)-2-Acetolactate → 2-Oxo-3-hydroxyisovalerate  (cytosol)
   Genes: k141_328_9

2. (R)-2,3-Dihydroxy-3-methylbutanoate:NADP+ oxidoreductase
   (R)-2,3-Dihydroxy-3-methylbutanoate + NADP+ ⇌ 2-Oxo-3-hydroxyisovalerate + H+ + NADPH  (cytosol)
   Genes: k141_328_9

3. 2 methylbutanal dehydrogenase acid forming
   2 methylbutyraldehyde + H2O + NAD+ ⇌ 2 methyl butanoic acid + 2 H+ + NADH  (cytosol)

4. Acetolactate synthase, EC 2.2.1.6
   (S)-2-Acetolactate + Thiamine diphosphate ⇌ Hydroxy ethyl Thiamin diphosphate + Pyruvate  (cytosol)
   Genes: k141_243_130

5. O3-Acetyl-L-serine acetate-lyase (adding hydrogen sulfide)
   O-Acetyl-L-serine + Reduced thioredoxin + Thiosulfate → Acetate + L-Cysteine + Sulfite + Oxidized thioredoxin + H+  (cytosol)
   Genes: k141_367_163

6. Aspartate transaminase
   2-Oxoglutarate + L-Cysteine → L-Glutamate + Mercaptopyruvate  (cytosol)
   Genes: k141_223_49

7. Aminopeptidase
   Ala L glu L + H2O ⇌ L-Alanine + L-Glutamate  (cytosol)
   Genes: k141_205_69

8. L-alanine dehydrogenase, EC 1.4.1.1
   L-Alanine + H2O + NAD+ → H+ + NADH + Ammonium + Pyruvate  (cytosol)
   Genes: k141_293_13

9. Aminopeptidase
   Ala L asp L + H2O ⇌ L-Alanine + L-Aspartate  (cytosol)
   Genes: k141_205_69

10. Aminopeptidase
   H2O + H+ + Met L ala L C8H16N2O3S ⇌ L-Alanine + L-Methionine  (cytosol)
   Genes: k141_205_69

11. Aminopeptidase
   Gly asp L + H2O ⇌ L-Aspartate + Glycine  (cytosol)
   Genes: k141_205_69

12. Argininosuccinate synthase, reversible
   L-Aspartate + ATP + L-Citrulline → AMP + N(omega)-(L-Arginino)succinate + Diphosphate + H+  (cytosol)
   Genes: k141_367_65

13. Aminopeptidase
   Gly asn L + H2O ⇌ L-Asparagine + Glycine  (cytosol)
   Genes: k141_205_69

14. Aminopeptidase
   Gly glu L + H2O ⇌ L-Glutamate + Glycine  (cytosol)
   Genes: k141_205_69

15. Ornithine transacetylase, EC 2.3.1.35
   N2-Acetyl-L-ornithine + L-Glutamate ⇌ N-Acetyl-L-glutamate + Ornithine  (cytosol)
   Genes: k141_367_70

16. Ornithine carbamoyltransferase
   Carbamoyl phosphate + Ornithine ⇌ L-Citrulline + H+ + Phosphate  (cytosol)
   Genes: k141_367_67

17. Aminopeptidase
   Gly pro L C7H12N2O3 + H2O → Glycine + H+ + L-Proline  (cytosol)
   Genes: k141_205_69

18. Aminopeptidase
   H2O + Proline-histidine-glutamine tripeptide → L-Glutamate + L-Histidine + L-Proline  (cytosol)
   Genes: k141_205_69

19. Aminopeptidase
   H2O + Serine-glutamine-glycine tripeptide → L-Glutamate + Glycine + L-Serine  (cytosol)
   Genes: k141_205_69

20. Carbamoyl-phosphate synthase (glutamine-hydrolysing)
   2 ATP + L-Glutamine + H2O + Bicarbonate → 2 ADP + Carbamoyl phosphate + L-Glutamate + 2 H+ + Phosphate  (cytosol)
   Genes: k141_248_60 and k141_248_61

21. Chorismate synthase
   5-O-(1-Carboxyvinyl)-3-phosphoshikimate → Chorismate + Phosphate  (cytosol)
   Genes: k141_293_34

22. Cystathionine gamma-lyase
   O-Acetyl-L-serine + L-Homocysteine → Acetate + L-Cystathionine + H+  (cytosol)
   Genes: k141_367_162

23. 3-dehydroquinate synthase
   2-Dehydro-3-deoxy-D-arabino-heptonate 7-phosphate → 3-Dehydroquinate + Phosphate  (cytosol)
   Genes: k141_293_33

24. Homoserine kinase
   ATP + L-Homoserine → ADP + O-Phospho-L-homoserine + H+  (cytosol)
   Genes: k141_223_34

25. 3-isopropylmalate dehydrogenase
   3-Carboxy-2-hydroxy-4-methylpentanoate + NAD+ → (2S)-2-isopropyl-3-oxosuccinate + H+ + NADH  (cytosol)
   Genes: k141_252_51

26. (2S)-2-isopropyl-3-oxosuccinate decarboxylation (spontaneous)
   (2S)-2-isopropyl-3-oxosuccinate + H+ → 4-Methyl-2-oxopentanoate + CO2  (cytosol)

27. L-Histidinol NAD oxidoreductase
   L-Histidinol + NAD+ → H+ + L-Histidinal + NADH  (cytosol)
   Genes: k141_205_4

28. L-Histidinal NAD oxidoreductase
   H2O + L-Histidinal + NAD+ → 2 H+ + L-Histidine + NADH  (cytosol)
   Genes: k141_205_4

29. 5-methyltetrahydropteroyltriglutamate methyltransferase
   S-Adenosyl-L-homocysteine + H+ + 5 Methyltetrahydropteroyltri L glutamate C25H36N8O12 ⇌ S-Adenosyl-L-methionine + Tetrahydropteroyltri L glutamate C24H34N8O12  (cytosol)
   Genes: k141_247_5

30. Pyridoxal-5-phosphate synthase
   Glyceraldehyde 3-phosphate + L-Glutamine + Alpha-D-Ribose 5-phosphate → L-Glutamate + 3 H2O + H+ + Phosphate + Pyridoxal 5'-phosphate  (cytosol)
   Genes: k141_367_151 and k141_367_152

31. Pyridoxal-5-phosphate synthase
   Glyceraldehyde 3-phosphate + L-Glutamine + D-Ribulose 5-phosphate → L-Glutamate + 3 H2O + H+ + Phosphate + Pyridoxal 5'-phosphate  (cytosol)
   Genes: k141_367_151 and k141_367_152

32. Phosphoribosyl-ATP pyrophosphatase
   H2O + 1-(5-Phosphoribosyl)-ATP → Diphosphate + 1-(5-Phosphoribosyl)-AMP + H+  (cytosol)
   Genes: k141_327_16

33. 2 oxobutanoyl coa phosphotransacetylation
   2-Methylbutanoyl-CoA + Phosphate → 2 methylbutanoyl p + CoA  (cytosol)
   Genes: k141_170_26

34. 2 methylbutanoyl p acyl kinase
   2 methylbutanoyl p + ADP → 2 methyl butanoic acid + ATP  (cytosol)
   Genes: k141_170_25

35. Isovaleryl coa phosphotransacetylation
   Isovaleryl-CoA + Phosphate → CoA + Isovaleryl phosphate  (cytosol)
   Genes: k141_170_26

36. Isovaleryl p acyl kinase
   ADP + Isovaleryl phosphate → 3 methylbutanoic acid + ATP  (cytosol)
   Genes: k141_170_25

37. Isobutyryl phosphotransacetylase
   Isobutyryl-CoA + Phosphate → CoA + Isobutyryl phosphate  (cytosol)
   Genes: k141_170_26

38. Isobutyryl p acyl kinase
   ADP + Isobutyryl phosphate → 2 methylpropanoic acid + ATP  (cytosol)
   Genes: k141_170_25

39. 2 methylpropanoic acid transport H symport
   2 methylpropanoic acid [cytosol] + H+ [cytosol] ⇌ 2 methylpropanoic acid [extracellular space] + H+ [extracellular space]

40. Phospho-threonine phosphatase
   H2O + L-Threonine O-3-phosphate ⇌ Phosphate + L-Threonine  (cytosol)
   Genes: k141_46_23

Genes: k141_328_9, k141_170_25, k141_243_130, k141_367_163, k141_293_13, k141_205_69, k141_367_65, k141_223_49, k141_248_60, k141_248_61, k141_293_34, k141_367_162, k141_293_33, k141_223_34, k141_252_51, k141_205_4, k141_247_5, k141_367_67, k141_367_70, k141_367_151, k141_367_152, k141_327_16, k141_170_26, k141_46_23